One subsystem of 1260.177 (emmamglass/PATHGENN), a genome-scale metabolic model of Finegoldia magna: 6 reactions and 6 genes.
The model file names no subsystems; reactions are grouped by the subsystem or pathway that their identifiers have in BiGG, VMH, KEGG or MetaCyc, so a group may be only a fragment of its pathway.
Identifiers like fma:FMG_1327 are KEGG genes, often of other species, which seem to stand in for this genome's matching genes.

reaction | equation | compartment | EC | gene rule | PMID
Imidazole acetaldehyde:NAD+ oxidoreductase | Imidazole acetaldehyde + H2O + NAD <=> 4-Imidazoleacetate + NADH + 2 H+ | cytosol | 1.2.1.3 | fma:FMG_1327 | -
5-Formiminotetrahydrofolate:L-glutamate N-formiminotransferase | 5-Formiminotetrahydrofolate + L-Glutamate <=> N-Formimino-L-glutamate + Tetrahydrofolate | cytosol | 2.1.2.5 | blq:L21SP5_03905 | -
HISTIDPHOS-RXN | L-histidinol-phosphate + H2O => Phosphate + L-Histidinol | cytosol | 3.1.3.15 | fma:FMG_0406 or fpe:Ferpe_0616 | -
Histidinol dehydrogenase | L-Histidinol + NAD <=> NADH + H+ + L-Histidinal | cytosol | 1.1.1.23 | bcv:Bcav_2396 | -
Histidinal dehydrogenase | L-Histidinal + H2O + NAD <=> L-Histidine + NADH + 2 H+ | cytosol | 1.1.1.23 | bcv:Bcav_2396 | -
S-adenosyl-L-methionine:L-histidine Nalpha-methyltransferase | 3 S-Adenosyl-L-methionine + L-Histidine <=> Hercynine + 3 S-Adenosyl-homocysteine + 3 H+ | cytosol | 2.1.1.44 | pfw:PF1751_v1c25760 | -

Genes: fma:FMG_1327, blq:L21SP5_03905, bcv:Bcav_2396, fma:FMG_0406, fpe:Ferpe_0616, pfw:PF1751_v1c25760

Subsystem: Histidine metabolism